Path2Models BMID000000141891: D-Arginine and D-ornithine metabolism
Organism: Rhizobium leguminosarum bv. trifolii (strain WSM1325)
3 reactions and 2 genes.
The model assigns no subsystems; reactions are grouped by the KEGG pathway of their KEGG reaction, so a group may be only a fragment of its pathway. Arrows are two-way because the pipeline did not curate directions.

- D-argininium(1+) + a 2-oxocarboxylate ⇌ 5-guanidino-2-oxopentanoate + a D-amino acid in the intracellular. D-Arginine:2-oxoglutarate aminotransferase (EC 2.6.1.21), encoded by Rleg_0536 or Rleg_1818.
- D-ornithinium(1+) + a 2-oxocarboxylate ⇌ 5-amino-2-oxopentanoic acid zwitterion + a D-amino acid in the intracellular. D-Ornithine:2-oxoglutarate aminotransferase (EC 2.6.1.21), encoded by Rleg_0536 or Rleg_1818.
- NH4(+) + 5-amino-2-oxopentanoic acid zwitterion + hydrogen peroxide ⇌ D-ornithinium(1+) + H2O + dioxygen in the intracellular. D-Ornithine:oxygen oxidoreductase (deaminating) (EC 1.4.3.3), encoded by Rleg_0536 or Rleg_1818.